One subsystem of 37734.92 (emmamglass/PATHGENN), a genome-scale metabolic model of Enterococcus casseliflavus: 11 reactions and 5 genes.
The model file names no subsystems; reactions are grouped by the subsystem or pathway that their identifiers have in BiGG, VMH, KEGG or MetaCyc, so a group may be only a fragment of its pathway.
Gene identifiers with a prefix, such as ecas:ECBG_02042, appear to be sequence matches in KEGG and can belong to other species.

1. Valine Transaminase, EC 2.6.1.42, 2.6.1.6
   L-Valine + 2-Oxoglutarate ⇌ 3-Methyl-2-oxobutanoate + L-Glutamate  (cytosol)
   Genes: ecas:ECBG_02042 or dou:BMF77_00658

2. Isoleucine Transaminase, EC 2.6.1.42
   L-Isoleucine + 2-Oxoglutarate ⇌ 3MOP + L-Glutamate  (cytosol)
   Genes: ecas:ECBG_02042 or dou:BMF77_00658

3. BRANCHED-CHAINAMINOTRANSFERLEU-RXN, EC 2.6.1.42, 2.6.1.6, 2.6.1.67
   L-Leucine + 2-Oxoglutarate ⇌ 4MOP + L-Glutamate  (cytosol)
   Genes: ecas:ECBG_02042 or dou:BMF77_00658

4. 3-methyl-2-oxobutanoate dehydrogenase, 4-Methyl-2-oxopentanoate transforming, EC 1.2.4.4
   TPP + H+ + 4MOP ⇌ 3-Methyl-1-hydroxybutyl-TPP + CO2  (cytosol)
   Genes: phm:PSMK_10410

5. 3-methyl-2-oxobutanoate dehydrogenase, 3-Methyl-2-oxopentanoate transforming, EC 1.2.4.4
   TPP + H+ + 3MOP ⇌ 2-Methyl-1-hydroxybutyl-TPP + CO2  (cytosol)
   Genes: phm:PSMK_10410

6. 3-methyl-2-oxobutanoate dehydrogenase, EC 1.2.4.4
   TPP + H+ + 3-Methyl-2-oxobutanoate ⇌ CO2 + 2-Methyl-1-hydroxypropyl-TPP  (cytosol)
   Genes: phm:PSMK_10410

7. 3-methyl-2-oxobutanoate dehydrogenase, 2-Methyl-1-hydroxypropyl-ThPP transforming, EC 1.2.4.4
   2-Methyl-1-hydroxypropyl-TPP + Lipoamide ⇌ TPP + S-(2-Methylpropionyl)-dihydrolipoamide  (cytosol)
   Genes: phm:PSMK_10410

8. 3-Hydroxy-2-methylpropanoate:NAD+ oxidoreductase, EC 1.1.1.31, 1.1.1.35
   (2R)-3-hydroxy-2-methylpropanoate + NAD ⇌ (2S)-2-methyl-3-oxopropanoate + NADH + H+  (cytosol)
   Genes: ega:AL523_14720

9. (S)-3-Hydroxyisobutyryl-CoA hydro-lyase, EC 4.2.1.17
   Methacrylyl-CoA + H2O ⇌ (S)-3-Hydroxyisobutyryl-CoA  (cytosol)
   Genes: dex:HWD60_13890

10. Enoyl-Coa Hydratase, 3-Hydroxyisovaleryl-Coa Forming, EC 4.2.1.17
   Dimethylacryloyl-CoA + H2O ⇌ 3-Hydroxyisovaleryl-CoA  (cytosol)
   Genes: dex:HWD60_13890

11. Unsaturated Acyl-Coa Hydratase, EC 4.2.1.17
   2-methyl-3-hydroxy-butyryl-CoA ⇌ Tiglyl-CoA + H2O  (cytosol)
   Genes: dex:HWD60_13890

Genes: ecas:ECBG_02042, dou:BMF77_00658, phm:PSMK_10410, ega:AL523_14720, dex:HWD60_13890

Subsystem: Valine, leucine and isoleucine degradation